One subsystem of Lactobacillus gasseri SJ-9E-US (Tjmoutinho/Lactobacillus), a genome-scale metabolic model of Lactobacillus gasseri: 7 reactions and 7 genes.
The model file names no subsystems; reactions are grouped by the subsystem or pathway that their identifiers have in BiGG, VMH, KEGG or MetaCyc, so a group may be only a fragment of its pathway.

- Xylose ⇌ D-Lyxulose in the cytosol. D-xylose aldose-ketose-isomerase (EC 5.3.1.5), encoded by 575603_._3_._peg_._677.
- UTP + Glucose-1-phosphate ⇌ PPi + UDP-glucose in the cytosol. UTP:alpha-D-glucose-1-phosphate uridylyltransferase (EC 2.7.7.9), encoded by 575603_._3_._peg_._123.
- H2O + Digalacturonate ⇌ 2 D-Galacturonate in the cytosol. rxn05122 (EC 3.2.1.67), encoded by 575603_._3_._peg_._1161.
- L-ribulose-5-phosphate ⇌ L-Xylulose 5-phosphate in the cytosol. L-ribulose-5-phosphate 3-epimerase (EC 5.-.-.-, 5.1.3.1, 5.1.3.22), encoded by 575603_._3_._peg_._740.
- NADP + L-Lyxitol ⇌ NADPH + H+ + L-Arabinose in the cytosol. L-Arabitol:NADP+ 1-oxidoreductase (EC 1.1.1.21), encoded by 575603_._3_._peg_._930.
- L-Arabinose ⇌ L-Ribulose in the cytosol. L-Arabinose aldose-ketose-isomerase (EC 5.3.1.4), encoded by 575603_._3_._peg_._683.
- L-Xylulose 1-phosphate ⇌ Glycerone-phosphate + Glycolaldehyde in the cytosol. L-xylulose 1-phosphate glycolaldehyde-lyase (glycerone-phosphate-forming) (EC 4.1.2.19), encoded by 575603_._3_._peg_._108.

Genes: 575603_._3_._peg_._683, 575603_._3_._peg_._677, 575603_._3_._peg_._123, 575603_._3_._peg_._1161, 575603_._3_._peg_._740, 575603_._3_._peg_._930, 575603_._3_._peg_._108

Subsystem: Pentose and glucuronate interconversions